1496.2542.PATRIC.KEGGprot.bhi (csbl/cdifficile_diet_interactions): Phenylalanine, tyrosine and tryptophan biosynthesis
Organism: an organism or community that the file does not name
18 reactions and 23 genes.
The model file names no subsystems; reactions are grouped by the subsystem or pathway that their identifiers have in BiGG, VMH, KEGG or MetaCyc, so a group may be only a fragment of its pathway.
The model names genes by KEGG entries, such as mdv:C5Q96_00430. These are probably homologs, not this organism's own genes.

- Pretyrosine + Oxaloacetate ⇌ Prephenate + L-Aspartate in the cytosol. L-arogenate:2-oxoglutarate aminotransferase (EC 2.6.1.57, 2.6.1.78), encoded by mdv:C5Q96_00430 or cdc:CD196_2223.
- H+ + Prephenate → H2O + CO2 + Phenylpyruvate in the cytosol. Prephenate Dehydratase (EC 4.2.1.51, 4.2.1.91), encoded by alq:C7Y71_000395 or cdc:CD196_1756 or lne:FZC33_18180 or spt:SPA1000 or dho:Dia5BBH33_14200 or fva:FV113G1_16900.
- NAD + Prephenate → NADH + CO2 + p-hydroxyphenylpyruvate in the cytosol. Prephenate Dehydrogenase (EC 1.3.1.12), encoded by cdf:CD630_18390.
- H+ + Pretyrosine → H2O + CO2 + L-Phenylalanine in the cytosol. L-Arogenate hydro-lyase (decarboxylating) (EC 4.2.1.51, 4.2.1.91), encoded by alq:C7Y71_000395 or cdc:CD196_1756 or lne:FZC33_18180 or spt:SPA1000 or dho:Dia5BBH33_14200 or fva:FV113G1_16900.
- Shikimate + NADP ⇌ 3-Dehydroshikimate + NADPH + H+ in the cytosol. Shikimate 5-Dehydrogenase (EC 1.1.1.25, 1.1.1.282), encoded by ptp:RCA23_c30470 or cdc:CD196_2549 or fpla:A4U99_01790 or cdc:CD196_1757.
- NAD + Shikimate ⇌ NADH + H+ + 3-Dehydroshikimate in the cytosol. shikimate:NAD+ 3-oxidoreductase (EC 1.1.1.-, 1.1.1.282), encoded by cdc:CD196_2549.
- 5-Dehydroquinate ⇌ H2O + 3-Dehydroshikimate in the cytosol. 3-DEHYDROQUINATE-DEHYDRATASE-RXN (EC 4.2.1.10), encoded by cdc:CD196_2081.
- Quinate + NADP ⇌ 5-Dehydroquinate + NADPH + H+ in the cytosol. L-quinate:NADP+ 3-oxidoreductase (EC 1.1.1.282), encoded by cdc:CD196_2549.
- Quinate + NAD ⇌ 5-Dehydroquinate + NADH + H+ in the cytosol. L-Quinate:Nad+ 3-Oxidoreductase (EC 1.1.1.24, 1.1.1.282), encoded by cdc:CD196_2549.
- ATP + Shikimate ⇌ 3-phosphoshikimate + ADP + H+ in the cytosol. ATP:shikimate 3-phosphotransferase (EC 2.7.1.71), encoded by cdf:CD630_18380.
- Phosphoenolpyruvate + 3-phosphoshikimate → Phosphate + 5-O--1-Carboxyvinyl-3-phosphoshikimate in the cytosol. 3-Phosphoshikimate 1-Carboxyvinyltransferase (EC 2.5.1.19), encoded by cdc:CD196_1754.
- 5-O--1-Carboxyvinyl-3-phosphoshikimate → Phosphate + Chorismate in the cytosol. Chorismate Synthase (EC 4.2.3.5), encoded by cdc:CD196_1755.
- Chorismate → Prephenate in the cytosol. Chorismate Mutase (EC 5.4.99.5), encoded by cdc:CD196_1756.
- L-Glutamine + Chorismate → Anthranilate + Pyruvate + L-Glutamate + H+ in the cytosol. ANS (EC 4.1.3.27), encoded by bba:Bd0234 or sen:SACE_5354.
- Anthranilate + PRPP → N-5-phosphoribosyl-anthranilate + PPi + H+ in the cytosol. ANPRT (EC 2.4.2.18), encoded by daa:AKL17_1428.
- NH3 + Chorismate → H2O + Pyruvate + H+ + Anthranilate in the cytosol. Chorismate Pyruvate-Lyase (Amino-Accepting; Anthranilate-Forming) (EC 4.1.3.27), encoded by bba:Bd0234 or sen:SACE_5354.
- H2O + Phosphoenolpyruvate + D-Erythrose4-phosphate → DAHP + Phosphate in the cytosol. Dahpsyn-Rxn.N (EC 2.5.1.54, 4.1.2.15), encoded by cdc:CD196_1325 or cdc:CD196_1752.
- DAHP → Phosphate + 5-Dehydroquinate in the cytosol. 3-Dehydroquinate-Synthase-Rxn.D (EC 4.2.3.4), encoded by cdf:CD630_18330.